# Fatty acid metabolism - Lycium barbarum (goji berry)
KEGG pathway lbb01212
Organism: Lycium barbarum (goji berry) (Eukaryotes > Plants > Eudicots > Nightshade family)
Genes are placed on KEGG's reference pathway by orthology. The organism may not use every step.
Class: Pathway map

[Fatty acid biosynthesis, elongation (module M00083, complete in this genome)]
1) Acetyl-[acyl-carrier protein] + Malonyl-[acyl-carrier protein] => Acetoacetyl-[acp]. Acetyl-[acyl-carrier protein] + Malonyl-[acyl-carrier protein] <=> Acetoacetyl-[acp] + CO2 + Acyl-carrier protein (R04355, EC 2.3.1.179). Catalysed by 3-oxoacyl-[acyl-carrier-protein] synthase II: 132609237, 132617306, 132617550, 132621691, 132631541, 132633511, 132636939, 132638040, 132638042.
2) Acetoacetyl-[acp] => (3R)-3-Hydroxybutanoyl-[acyl-carrier protein]. (3R)-3-Hydroxybutanoyl-[acyl-carrier protein] + NADP+ <=> Acetoacetyl-[acp] + NADPH + H+ (R04533, EC 1.1.1.100). Catalysed by 3-oxoacyl-[acyl-carrier protein] reductase: 132600892, 132601825, 132625652, 132641240.
3) (3R)-3-Hydroxybutanoyl-[acyl-carrier protein] => But-2-enoyl-[acyl-carrier protein]. (3R)-3-Hydroxybutanoyl-[acyl-carrier protein] <=> But-2-enoyl-[acyl-carrier protein] + H2O (R04428, EC 4.2.1.59). Catalysed by 3-hydroxyacyl-[acyl-carrier-protein] dehydratase: 132598774, 132606412.
4) But-2-enoyl-[acyl-carrier protein] => Butyryl-[acp]. Butyryl-[acp] + NAD+ <=> But-2-enoyl-[acyl-carrier protein] + NADH + H+ (R04429, EC 1.3.1.9). Catalysed by enoyl-[acyl-carrier protein] reductase I: 132607511, 132626001, 132637080. Alternatively: Butyryl-[acp] + NADP+ <=> But-2-enoyl-[acyl-carrier protein] + NADPH + H+ (R04430, EC 1.3.1.10, 1.3.1.-). Catalysed by enoyl-[acyl-carrier protein] reductase I: 132607511, 132626001, 132637080; mitochondrial enoyl-[acyl-carrier protein] reductase / trans-2-enoyl-CoA reductase: 132599529, 132599572, 132600822, 132600823.
5) Butyryl-[acp] + Malonyl-[acyl-carrier protein] => 3-Oxohexanoyl-[acp]. Butyryl-[acp] + Malonyl-[acyl-carrier protein] <=> 3-Oxohexanoyl-[acp] + CO2 + Acyl-carrier protein (R04952, EC 2.3.1.179). Catalysed by 3-oxoacyl-[acyl-carrier-protein] synthase II: 132609237, 132617306, 132617550, 132621691, 132631541, 132633511, 132636939, 132638040, 132638042.
6) 3-Oxohexanoyl-[acp] => (3R)-3-Hydroxyhexanoyl-[acyl-carrier protein]. (3R)-3-Hydroxyhexanoyl-[acyl-carrier protein] + NADP+ <=> 3-Oxohexanoyl-[acp] + NADPH + H+ (R04953, EC 1.1.1.100). Catalysed by 3-oxoacyl-[acyl-carrier protein] reductase: 132600892, 132601825, 132625652, 132641240.
7) (3R)-3-Hydroxyhexanoyl-[acyl-carrier protein] => trans-Hex-2-enoyl-[acp]. (3R)-3-Hydroxyhexanoyl-[acyl-carrier protein] <=> trans-Hex-2-enoyl-[acp] + H2O (R04954, EC 4.2.1.59). Catalysed by 3-hydroxyacyl-[acyl-carrier-protein] dehydratase: 132598774, 132606412.
8) trans-Hex-2-enoyl-[acp] => Hexanoyl-[acp]. Hexanoyl-[acp] + NAD+ <=> trans-Hex-2-enoyl-[acp] + NADH + H+ (R04955, EC 1.3.1.9). Catalysed by enoyl-[acyl-carrier protein] reductase I: 132607511, 132626001, 132637080. Alternatively: Hexanoyl-[acp] + NADP+ <=> trans-Hex-2-enoyl-[acp] + NADPH + H+ (R04956, EC 1.3.1.10, 1.3.1.-). Catalysed by enoyl-[acyl-carrier protein] reductase I: 132607511, 132626001, 132637080; mitochondrial enoyl-[acyl-carrier protein] reductase / trans-2-enoyl-CoA reductase: 132599529, 132599572, 132600822, 132600823.
9) Hexanoyl-[acp] + Malonyl-[acyl-carrier protein] => 3-Oxooctanoyl-[acp]. Hexanoyl-[acp] + Malonyl-[acyl-carrier protein] <=> 3-Oxooctanoyl-[acp] + CO2 + Acyl-carrier protein (R04957, EC 2.3.1.179). Catalysed by 3-oxoacyl-[acyl-carrier-protein] synthase II: 132609237, 132617306, 132617550, 132621691, 132631541, 132633511, 132636939, 132638040, 132638042.
10) 3-Oxooctanoyl-[acp] => (3R)-3-Hydroxyoctanoyl-[acyl-carrier protein]. (3R)-3-Hydroxyoctanoyl-[acyl-carrier protein] + NADP+ <=> 3-Oxooctanoyl-[acp] + NADPH + H+ (R04536, EC 1.1.1.100). Catalysed by 3-oxoacyl-[acyl-carrier protein] reductase: 132600892, 132601825, 132625652, 132641240.
11) (3R)-3-Hydroxyoctanoyl-[acyl-carrier protein] => trans-Oct-2-enoyl-[acp]. (3R)-3-Hydroxyoctanoyl-[acyl-carrier protein] <=> trans-Oct-2-enoyl-[acp] + H2O (R04537, EC 4.2.1.59). Catalysed by 3-hydroxyacyl-[acyl-carrier-protein] dehydratase: 132598774, 132606412.
12) trans-Oct-2-enoyl-[acp] => Octanoyl-[acp]. Octanoyl-[acp] + NAD+ <=> trans-Oct-2-enoyl-[acp] + NADH + H+ (R04958, EC 1.3.1.9). Catalysed by enoyl-[acyl-carrier protein] reductase I: 132607511, 132626001, 132637080. Alternatively: Octanoyl-[acp] + NADP+ <=> trans-Oct-2-enoyl-[acp] + NADPH + H+ (R04959, EC 1.3.1.10, 1.3.1.-). Catalysed by enoyl-[acyl-carrier protein] reductase I: 132607511, 132626001, 132637080; mitochondrial enoyl-[acyl-carrier protein] reductase / trans-2-enoyl-CoA reductase: 132599529, 132599572, 132600822, 132600823.
13) Octanoyl-[acp] + Malonyl-[acyl-carrier protein] => 3-Oxodecanoyl-[acp]. Octanoyl-[acp] + Malonyl-[acyl-carrier protein] <=> 3-Oxodecanoyl-[acp] + CO2 + Acyl-carrier protein (R04960, EC 2.3.1.179). Catalysed by 3-oxoacyl-[acyl-carrier-protein] synthase II: 132609237, 132617306, 132617550, 132621691, 132631541, 132633511, 132636939, 132638040, 132638042.
14) 3-Oxodecanoyl-[acp] => (3R)-3-Hydroxydecanoyl-[acyl-carrier protein]. (3R)-3-Hydroxydecanoyl-[acyl-carrier protein] + NADP+ <=> 3-Oxodecanoyl-[acp] + NADPH (R04534, EC 1.1.1.100). Catalysed by 3-oxoacyl-[acyl-carrier protein] reductase: 132600892, 132601825, 132625652, 132641240.
15) (3R)-3-Hydroxydecanoyl-[acyl-carrier protein] => trans-Dec-2-enoyl-[acp]. (3R)-3-Hydroxydecanoyl-[acyl-carrier protein] <=> trans-Dec-2-enoyl-[acp] + H2O (R04535, EC 4.2.1.59). Catalysed by 3-hydroxyacyl-[acyl-carrier-protein] dehydratase: 132598774, 132606412.
16) trans-Dec-2-enoyl-[acp] => Decanoyl-[acp]. Decanoyl-[acp] + NAD+ <=> trans-Dec-2-enoyl-[acp] + NADH + H+ (R04961, EC 1.3.1.9). Catalysed by enoyl-[acyl-carrier protein] reductase I: 132607511, 132626001, 132637080. Alternatively: Decanoyl-[acp] + NADP+ <=> trans-Dec-2-enoyl-[acp] + NADPH + H+ (R04962, EC 1.3.1.10, 1.3.1.-). Catalysed by enoyl-[acyl-carrier protein] reductase I: 132607511, 132626001, 132637080; mitochondrial enoyl-[acyl-carrier protein] reductase / trans-2-enoyl-CoA reductase: 132599529, 132599572, 132600822, 132600823.
17) Decanoyl-[acp] + Malonyl-[acyl-carrier protein] => 3-Oxododecanoyl-[acp]. Decanoyl-[acp] + Malonyl-[acyl-carrier protein] <=> 3-Oxododecanoyl-[acp] + CO2 + Acyl-carrier protein (R04963, EC 2.3.1.179). Catalysed by 3-oxoacyl-[acyl-carrier-protein] synthase II: 132609237, 132617306, 132617550, 132621691, 132631541, 132633511, 132636939, 132638040, 132638042.
18) 3-Oxododecanoyl-[acp] => (3R)-3-Hydroxydodecanoyl-[acyl-carrier protein]. (3R)-3-Hydroxydodecanoyl-[acyl-carrier protein] + NADP+ <=> 3-Oxododecanoyl-[acp] + NADPH + H+ (R04964, EC 1.1.1.100). Catalysed by 3-oxoacyl-[acyl-carrier protein] reductase: 132600892, 132601825, 132625652, 132641240.
19) (3R)-3-Hydroxydodecanoyl-[acyl-carrier protein] => trans-Dodec-2-enoyl-[acp]. (3R)-3-Hydroxydodecanoyl-[acyl-carrier protein] <=> trans-Dodec-2-enoyl-[acp] + H2O (R04965, EC 4.2.1.59). Catalysed by 3-hydroxyacyl-[acyl-carrier-protein] dehydratase: 132598774, 132606412.
20) trans-Dodec-2-enoyl-[acp] => Dodecanoyl-[acyl-carrier protein]. Dodecanoyl-[acyl-carrier protein] + NAD+ <=> trans-Dodec-2-enoyl-[acp] + NADH + H+ (R04724, EC 1.3.1.9). Catalysed by enoyl-[acyl-carrier protein] reductase I: 132607511, 132626001, 132637080. Alternatively: Dodecanoyl-[acyl-carrier protein] + NADP+ <=> trans-Dodec-2-enoyl-[acp] + NADPH + H+ (R04725, EC 1.3.1.10, 1.3.1.-). Catalysed by enoyl-[acyl-carrier protein] reductase I: 132607511, 132626001, 132637080; mitochondrial enoyl-[acyl-carrier protein] reductase / trans-2-enoyl-CoA reductase: 132599529, 132599572, 132600822, 132600823.
21) Dodecanoyl-[acyl-carrier protein] + Malonyl-[acyl-carrier protein] => 3-Oxotetradecanoyl-[acp]. Dodecanoyl-[acyl-carrier protein] + Malonyl-[acyl-carrier protein] <=> 3-Oxotetradecanoyl-[acp] + CO2 + Acyl-carrier protein (R04726, EC 2.3.1.179). Catalysed by 3-oxoacyl-[acyl-carrier-protein] synthase II: 132609237, 132617306, 132617550, 132621691, 132631541, 132633511, 132636939, 132638040, 132638042.
22) 3-Oxotetradecanoyl-[acp] => (3R)-3-Hydroxytetradecanoyl-[acyl-carrier protein]. (3R)-3-Hydroxytetradecanoyl-[acyl-carrier protein] + NADP+ <=> 3-Oxotetradecanoyl-[acp] + NADPH + H+ (R04566, EC 1.1.1.100). Catalysed by 3-oxoacyl-[acyl-carrier protein] reductase: 132600892, 132601825, 132625652, 132641240.
23) (3R)-3-Hydroxytetradecanoyl-[acyl-carrier protein] => trans-Tetradec-2-enoyl-[acp]. (3R)-3-Hydroxytetradecanoyl-[acyl-carrier protein] <=> trans-Tetradec-2-enoyl-[acp] + H2O (R04568, EC 4.2.1.59). Catalysed by 3-hydroxyacyl-[acyl-carrier-protein] dehydratase: 132598774, 132606412.
24) trans-Tetradec-2-enoyl-[acp] => Tetradecanoyl-[acp]. Tetradecanoyl-[acp] + NAD+ <=> trans-Tetradec-2-enoyl-[acp] + NADH + H+ (R04966, EC 1.3.1.9). Catalysed by enoyl-[acyl-carrier protein] reductase I: 132607511, 132626001, 132637080. Alternatively: Tetradecanoyl-[acp] + NADP+ <=> trans-Tetradec-2-enoyl-[acp] + NADPH + H+ (R04967, EC 1.3.1.10, 1.3.1.-). Catalysed by enoyl-[acyl-carrier protein] reductase I: 132607511, 132626001, 132637080; mitochondrial enoyl-[acyl-carrier protein] reductase / trans-2-enoyl-CoA reductase: 132599529, 132599572, 132600822, 132600823.
25) Tetradecanoyl-[acp] + Malonyl-[acyl-carrier protein] => 3-Oxohexadecanoyl-[acp]. Tetradecanoyl-[acp] + Malonyl-[acyl-carrier protein] <=> 3-Oxohexadecanoyl-[acp] + CO2 + Acyl-carrier protein (R04968, EC 2.3.1.179). Catalysed by 3-oxoacyl-[acyl-carrier-protein] synthase II: 132609237, 132617306, 132617550, 132621691, 132631541, 132633511, 132636939, 132638040, 132638042.
26) 3-Oxohexadecanoyl-[acp] => (3R)-3-Hydroxypalmitoyl-[acyl-carrier protein]. (3R)-3-Hydroxypalmitoyl-[acyl-carrier protein] + NADP+ <=> 3-Oxohexadecanoyl-[acp] + NADPH + H+ (R04543, EC 1.1.1.100). Catalysed by 3-oxoacyl-[acyl-carrier protein] reductase: 132600892, 132601825, 132625652, 132641240.
27) (3R)-3-Hydroxypalmitoyl-[acyl-carrier protein] => trans-Hexadec-2-enoyl-[acp]. (3R)-3-Hydroxypalmitoyl-[acyl-carrier protein] <=> trans-Hexadec-2-enoyl-[acp] + H2O (R04544, EC 4.2.1.59). Catalysed by 3-hydroxyacyl-[acyl-carrier-protein] dehydratase: 132598774, 132606412.
28) trans-Hexadec-2-enoyl-[acp] => Hexadecanoyl-[acp]. Hexadecanoyl-[acp] + NAD+ <=> trans-Hexadec-2-enoyl-[acp] + NADH + H+ (R04969, EC 1.3.1.9). Catalysed by enoyl-[acyl-carrier protein] reductase I: 132607511, 132626001, 132637080. Alternatively: Hexadecanoyl-[acp] + NADP+ <=> trans-Hexadec-2-enoyl-[acp] + NADPH + H+ (R04970, EC 1.3.1.10, 1.3.1.-). Catalysed by enoyl-[acyl-carrier protein] reductase I: 132607511, 132626001, 132637080; mitochondrial enoyl-[acyl-carrier protein] reductase / trans-2-enoyl-CoA reductase: 132599529, 132599572, 132600822, 132600823.

[beta-Oxidation (module M00087, complete in this genome)]
1) Palmitoyl-CoA => trans-Hexadec-2-enoyl-CoA. Palmitoyl-CoA + FAD <=> trans-Hexadec-2-enoyl-CoA + FADH2 (R01279, EC 1.3.3.6, 1.3.8.7). Catalysed by acyl-CoA oxidase: 132606789, 132606996, 132614159, 132630127, 132635138; acyl-CoA dehydrogenase: 132640214.
2) trans-Hexadec-2-enoyl-CoA <=> (S)-3-Hydroxyhexadecanoyl-CoA. (S)-3-Hydroxyhexadecanoyl-CoA <=> trans-Hexadec-2-enoyl-CoA + H2O (R04738, EC 4.2.1.17). Catalysed by enoyl-CoA hydratase: 132626722; enoyl-CoA hydratase/3-hydroxyacyl-CoA dehydrogenase: 132603400, 132604518, 132605583, 132628753, 132635645, 132635647, 132636798.
3) (S)-3-Hydroxyhexadecanoyl-CoA <=> 3-Oxopalmitoyl-CoA. (S)-3-Hydroxyhexadecanoyl-CoA + NAD+ <=> 3-Oxopalmitoyl-CoA + NADH + H+ (R04737, EC 1.1.1.211, 1.1.1.35). Catalysed by enoyl-CoA hydratase/3-hydroxyacyl-CoA dehydrogenase: 132603400, 132604518, 132605583, 132628753, 132635645, 132635647, 132636798.
4) 3-Oxopalmitoyl-CoA <=> Tetradecanoyl-CoA + Acetyl-CoA. Tetradecanoyl-CoA + Acetyl-CoA <=> CoA + 3-Oxopalmitoyl-CoA (R03991, EC 2.3.1.16). Catalysed by acetyl-CoA acyltransferase 1: 132609240, 132610155.
5) Tetradecanoyl-CoA => trans-Tetradec-2-enoyl-CoA. Tetradecanoyl-CoA + FAD <=> trans-Tetradec-2-enoyl-CoA + FADH2 (R03990, EC 1.3.3.6, 1.3.8.7). Catalysed by acyl-CoA oxidase: 132606789, 132606996, 132614159, 132630127, 132635138; acyl-CoA dehydrogenase: 132640214.
6) trans-Tetradec-2-enoyl-CoA <=> (S)-3-Hydroxytetradecanoyl-CoA. (S)-3-Hydroxytetradecanoyl-CoA <=> trans-Tetradec-2-enoyl-CoA + H2O (R04740, EC 4.2.1.17). Catalysed by enoyl-CoA hydratase: 132626722; enoyl-CoA hydratase/3-hydroxyacyl-CoA dehydrogenase: 132603400, 132604518, 132605583, 132628753, 132635645, 132635647, 132636798.
7) (S)-3-Hydroxytetradecanoyl-CoA <=> 3-Oxotetradecanoyl-CoA. (S)-3-Hydroxytetradecanoyl-CoA + NAD+ <=> 3-Oxotetradecanoyl-CoA + NADH (R04739, EC 1.1.1.211, 1.1.1.35). Catalysed by enoyl-CoA hydratase/3-hydroxyacyl-CoA dehydrogenase: 132603400, 132604518, 132605583, 132628753, 132635645, 132635647, 132636798.
8) 3-Oxotetradecanoyl-CoA <=> Lauroyl-CoA + Acetyl-CoA. Lauroyl-CoA + Acetyl-CoA <=> CoA + 3-Oxotetradecanoyl-CoA (R03858, EC 2.3.1.16). Catalysed by acetyl-CoA acyltransferase 1: 132609240, 132610155.
9) Lauroyl-CoA => 2-trans-Dodecenoyl-CoA. Lauroyl-CoA + FAD <=> 2-trans-Dodecenoyl-CoA + FADH2 (R03857, EC 1.3.3.6, 1.3.8.7). Catalysed by acyl-CoA oxidase: 132606789, 132606996, 132614159, 132630127, 132635138; acyl-CoA dehydrogenase: 132640214.
10) 2-trans-Dodecenoyl-CoA <=> (S)-3-Hydroxydodecanoyl-CoA. (S)-3-Hydroxydodecanoyl-CoA <=> 2-trans-Dodecenoyl-CoA + H2O (R04170, EC 4.2.1.17). Catalysed by enoyl-CoA hydratase: 132626722; enoyl-CoA hydratase/3-hydroxyacyl-CoA dehydrogenase: 132603400, 132604518, 132605583, 132628753, 132635645, 132635647, 132636798.
11) (S)-3-Hydroxydodecanoyl-CoA <=> 3-Oxododecanoyl-CoA. (S)-3-Hydroxydodecanoyl-CoA + NAD+ <=> 3-Oxododecanoyl-CoA + NADH + H+ (R04741, EC 1.1.1.211, 1.1.1.35). Catalysed by enoyl-CoA hydratase/3-hydroxyacyl-CoA dehydrogenase: 132603400, 132604518, 132605583, 132628753, 132635645, 132635647, 132636798.
12) 3-Oxododecanoyl-CoA <=> Decanoyl-CoA + Acetyl-CoA. Decanoyl-CoA + Acetyl-CoA <=> CoA + 3-Oxododecanoyl-CoA (R04742, EC 2.3.1.16). Catalysed by acetyl-CoA acyltransferase 1: 132609240, 132610155.
13) Decanoyl-CoA => trans-Dec-2-enoyl-CoA. Decanoyl-CoA + FAD <=> trans-Dec-2-enoyl-CoA + FADH2 (R04754, EC 1.3.3.6, 1.3.8.7). Catalysed by acyl-CoA oxidase: 132606789, 132606996, 132614159, 132630127, 132635138; acyl-CoA dehydrogenase: 132640214.
14) trans-Dec-2-enoyl-CoA <=> (S)-Hydroxydecanoyl-CoA. (S)-Hydroxydecanoyl-CoA <=> trans-Dec-2-enoyl-CoA + H2O (R04744, EC 4.2.1.17). Catalysed by enoyl-CoA hydratase: 132626722; enoyl-CoA hydratase/3-hydroxyacyl-CoA dehydrogenase: 132603400, 132604518, 132605583, 132628753, 132635645, 132635647, 132636798.
15) (S)-Hydroxydecanoyl-CoA <=> 3-Oxodecanoyl-CoA. (S)-Hydroxydecanoyl-CoA + NAD+ <=> 3-Oxodecanoyl-CoA + NADH + H+ (R04743, EC 1.1.1.211, 1.1.1.35). Catalysed by enoyl-CoA hydratase/3-hydroxyacyl-CoA dehydrogenase: 132603400, 132604518, 132605583, 132628753, 132635645, 132635647, 132636798.
16) 3-Oxodecanoyl-CoA <=> Octanoyl-CoA + Acetyl-CoA. Octanoyl-CoA + Acetyl-CoA <=> CoA + 3-Oxodecanoyl-CoA (R03778, EC 2.3.1.16). Catalysed by acetyl-CoA acyltransferase 1: 132609240, 132610155.
17) Octanoyl-CoA => trans-Oct-2-enoyl-CoA. Octanoyl-CoA + FAD <=> trans-Oct-2-enoyl-CoA + FADH2 (R03777, EC 1.3.3.6, 1.3.8.7). Catalysed by acyl-CoA oxidase: 132606789, 132606996, 132614159, 132630127, 132635138; acyl-CoA dehydrogenase: 132640214.
18) trans-Oct-2-enoyl-CoA <=> (S)-3-Hydroxyoctanoyl-CoA. (S)-3-Hydroxyoctanoyl-CoA <=> trans-Oct-2-enoyl-CoA + H2O (R04746, EC 4.2.1.17). Catalysed by enoyl-CoA hydratase: 132626722; enoyl-CoA hydratase/3-hydroxyacyl-CoA dehydrogenase: 132603400, 132604518, 132605583, 132628753, 132635645, 132635647, 132636798.
19) (S)-3-Hydroxyoctanoyl-CoA <=> 3-Oxooctanoyl-CoA. (S)-3-Hydroxyoctanoyl-CoA + NAD+ <=> 3-Oxooctanoyl-CoA + NADH + H+ (R04745, EC 1.1.1.211, 1.1.1.35). Catalysed by enoyl-CoA hydratase/3-hydroxyacyl-CoA dehydrogenase: 132603400, 132604518, 132605583, 132628753, 132635645, 132635647, 132636798.
20) 3-Oxooctanoyl-CoA <=> Hexanoyl-CoA + Acetyl-CoA. Hexanoyl-CoA + Acetyl-CoA <=> CoA + 3-Oxooctanoyl-CoA (R04747, EC 2.3.1.16). Catalysed by acetyl-CoA acyltransferase 1: 132609240, 132610155.
21) Hexanoyl-CoA => trans-Hex-2-enoyl-CoA. Hexanoyl-CoA + FAD <=> trans-Hex-2-enoyl-CoA + FADH2 (R04751, EC 1.3.3.6, 1.3.8.7). Catalysed by acyl-CoA oxidase: 132606789, 132606996, 132614159, 132630127, 132635138; acyl-CoA dehydrogenase: 132640214.
22) trans-Hex-2-enoyl-CoA <=> (S)-Hydroxyhexanoyl-CoA. (S)-Hydroxyhexanoyl-CoA <=> trans-Hex-2-enoyl-CoA + H2O (R04749, EC 4.2.1.17). Catalysed by enoyl-CoA hydratase: 132626722; enoyl-CoA hydratase/3-hydroxyacyl-CoA dehydrogenase: 132603400, 132604518, 132605583, 132628753, 132635645, 132635647, 132636798.
23) (S)-Hydroxyhexanoyl-CoA <=> 3-Oxohexanoyl-CoA. (S)-Hydroxyhexanoyl-CoA + NAD+ <=> 3-Oxohexanoyl-CoA + NADH + H+ (R04748, EC 1.1.1.211, 1.1.1.35). Catalysed by enoyl-CoA hydratase/3-hydroxyacyl-CoA dehydrogenase: 132603400, 132604518, 132605583, 132628753, 132635645, 132635647, 132636798.
24) 3-Oxohexanoyl-CoA <=> Butanoyl-CoA + Acetyl-CoA. Acetyl-CoA + Butanoyl-CoA <=> CoA + 3-Oxohexanoyl-CoA (R01177, EC 2.3.1.16, 2.3.1.9). Catalysed by acetyl-CoA C-acetyltransferase: 132615855, 132616468, 132641008; acetyl-CoA acyltransferase 1: 132609240, 132610155.
25) Butanoyl-CoA <=> Crotonoyl-CoA. Butanoyl-CoA + FAD <=> FADH2 + Crotonoyl-CoA (R01175, EC 1.3.3.6, 1.3.8.7). Catalysed by acyl-CoA oxidase: 132606789, 132606996, 132614159, 132630127, 132635138; acyl-CoA dehydrogenase: 132640214.
26) Crotonoyl-CoA <=> (S)-3-Hydroxybutanoyl-CoA. (S)-3-Hydroxybutanoyl-CoA <=> Crotonoyl-CoA + H2O (R03026, EC 4.2.1.17). Catalysed by enoyl-CoA hydratase: 132626722; enoyl-CoA hydratase/3-hydroxyacyl-CoA dehydrogenase: 132603400, 132604518, 132605583, 132628753, 132635645, 132635647, 132636798.
27) (S)-3-Hydroxybutanoyl-CoA <=> Acetoacetyl-CoA. (S)-3-Hydroxybutanoyl-CoA + NAD+ <=> Acetoacetyl-CoA + NADH + H+ (R01975, EC 1.1.1.35). Catalysed by enoyl-CoA hydratase/3-hydroxyacyl-CoA dehydrogenase: 132603400, 132604518, 132605583, 132628753, 132635645, 132635647, 132636798.
28) Acetoacetyl-CoA <=> Acetyl-CoA. 2 Acetyl-CoA <=> CoA + Acetoacetyl-CoA (R00238, EC 2.3.1.16, 2.3.1.9). Catalysed by acetyl-CoA C-acetyltransferase: 132615855, 132616468, 132641008; acetyl-CoA acyltransferase 1: 132609240, 132610155.

[Fatty acid biosynthesis, initiation (module M00082, complete in this genome)]
1) Acetyl-CoA => Malonyl-CoA. ATP + Acetyl-CoA + HCO3- <=> ADP + Orthophosphate + Malonyl-CoA (R00742, EC 6.4.1.2). Catalysed by acetyl-CoA carboxylase, biotin carboxylase subunit: 132621747, 132625221; acetyl-CoA carboxylase carboxyl transferase subunit alpha: 132630666, 132645591; acetyl-CoA carboxylase carboxyl transferase subunit beta: 132640951, accD (39333116); acetyl-CoA carboxylase biotin carboxyl carrier protein: 132600434, 132639998; acetyl-CoA carboxylase / biotin carboxylase 1: 132603949, 132627527.
2) Malonyl-CoA => Malonyl-[acyl-carrier protein]. Malonyl-CoA + Acyl-carrier protein <=> CoA + Malonyl-[acyl-carrier protein] (R01626, EC 2.3.1.39). Catalysed by [acyl-carrier-protein] S-malonyltransferase: 132625931.
3) From the substrate of step 1: Acetyl-CoA => Acetyl-[acyl-carrier protein]. Reaction R01624. No gene is listed for this step.
4) Acetyl-[acyl-carrier protein] + Malonyl-[acyl-carrier protein] => Acetoacetyl-[acp]. Reaction R04355 (132609237, 132617306, 132617550, 132621691, 132631541, 132633511, 132636939, 132638040, 132638042), as in step 1 of module M00083.
* Alternative to steps 3-4: Acetyl-CoA + Malonyl-[acyl-carrier protein] => Acetoacetyl-[acp]. Acetyl-CoA + Malonyl-[acyl-carrier protein] <=> Acetoacetyl-[acp] + CoA + CO2 (R10707, EC 2.3.1.180). Catalysed by 3-oxoacyl-[acyl-carrier-protein] synthase III: 132609467, 132632291.

[beta-Oxidation, peroxisome, VLCFA (module M00861, partly present)]
1) (6Z,9Z,12Z,15Z,18Z,21Z)-Tetracosahexaenoyl-CoA => (2E,6Z,9Z,12Z,15Z,18Z,21Z)-Tetracosaheptaenoyl-CoA. (6Z,9Z,12Z,15Z,18Z,21Z)-Tetracosahexaenoyl-CoA + Oxygen <=> (2E,6Z,9Z,12Z,15Z,18Z,21Z)-Tetracosaheptaenoyl-CoA + Hydrogen peroxide (R07934, EC 1.3.3.6). Catalysed by acyl-CoA oxidase: 132606789, 132606996, 132614159, 132630127, 132635138.
2) (2E,6Z,9Z,12Z,15Z,18Z,21Z)-Tetracosaheptaenoyl-CoA => (3R,6Z,9Z,12Z,15Z,18Z,21Z)-3-Hydroxytetracosahexaenoyl-CoA. Reaction R07935. No gene is listed for this step.
3) (3R,6Z,9Z,12Z,15Z,18Z,21Z)-3-Hydroxytetracosahexaenoyl-CoA => (6Z,9Z,12Z,15Z,18Z,21Z)-3-Oxotetracosahexaenoyl-CoA. Reaction R07936. No gene is listed for this step.
4) (6Z,9Z,12Z,15Z,18Z,21Z)-3-Oxotetracosahexaenoyl-CoA => (4Z,7Z,10Z,13Z,16Z,19Z)-Docosahexaenoyl-CoA. (4Z,7Z,10Z,13Z,16Z,19Z)-Docosahexaenoyl-CoA + Acetyl-CoA <=> CoA + (6Z,9Z,12Z,15Z,18Z,21Z)-3-Oxotetracosahexaenoyl-CoA (R07937, EC 2.3.1.16). Catalysed by acetyl-CoA acyltransferase 1: 132609240, 132610155.
5) New starting compound: (6Z,9Z,12Z,15Z,18Z)-Tetracosapentaenoyl-CoA => (2E,6Z,9Z,12Z,15Z,18Z)-Tetracosahexaenoyl-CoA. (6Z,9Z,12Z,15Z,18Z)-Tetracosapentaenoyl-CoA + Oxygen <=> (2E,6Z,9Z,12Z,15Z,18Z)-Tetracosahexaenoyl-CoA + Hydrogen peroxide (R07950, EC 1.3.3.6). Catalysed by acyl-CoA oxidase: 132606789, 132606996, 132614159, 132630127, 132635138.
6) (2E,6Z,9Z,12Z,15Z,18Z)-Tetracosahexaenoyl-CoA => (3R,6Z,9Z,12Z,15Z,18Z)-3-Hydroxytetracosapentaenoyl-CoA. Reaction R07951. No gene is listed for this step.
7) (3R,6Z,9Z,12Z,15Z,18Z)-3-Hydroxytetracosapentaenoyl-CoA => (6Z,9Z,12Z,15Z,18Z)-3-Oxotetracosapentaenoyl-CoA. Reaction R07952. No gene is listed for this step.
8) (6Z,9Z,12Z,15Z,18Z)-3-Oxotetracosapentaenoyl-CoA => (4Z,7Z,10Z,13Z,16Z)-Docosapentaenoyl-CoA. (4Z,7Z,10Z,13Z,16Z)-Docosapentaenoyl-CoA + Acetyl-CoA <=> CoA + (6Z,9Z,12Z,15Z,18Z)-3-Oxotetracosapentaenoyl-CoA (R07953, EC 2.3.1.16). Catalysed by acetyl-CoA acyltransferase 1: 132609240, 132610155.

[Further reactions]
* trans-Hex-2-enoyl-CoA => Hexanoyl-CoA. trans-Hex-2-enoyl-CoA + NADPH + H+ <=> Hexanoyl-CoA + NADP+ (R06985, EC 1.3.1.38). Catalysed by mitochondrial enoyl-[acyl-carrier protein] reductase / trans-2-enoyl-CoA reductase: 132599529, 132599572, 132600822, 132600823.
* trans-Oct-2-enoyl-CoA => Octanoyl-CoA. Octanoyl-CoA + NADP+ <=> trans-Oct-2-enoyl-CoA + NADPH + H+ (R03776, EC 1.3.1.38). Catalysed by mitochondrial enoyl-[acyl-carrier protein] reductase / trans-2-enoyl-CoA reductase: 132599529, 132599572, 132600822, 132600823.
* trans-Dec-2-enoyl-CoA => Decanoyl-CoA. Decanoyl-CoA + NADP+ <=> trans-Dec-2-enoyl-CoA + NADPH + H+ (R04753, EC 1.3.1.38). Catalysed by mitochondrial enoyl-[acyl-carrier protein] reductase / trans-2-enoyl-CoA reductase: 132599529, 132599572, 132600822, 132600823.
* 2-trans-Dodecenoyl-CoA => Lauroyl-CoA. Lauroyl-CoA + NADP+ <=> 2-trans-Dodecenoyl-CoA + NADPH + H+ (R03856, EC 1.3.1.38). Catalysed by mitochondrial enoyl-[acyl-carrier protein] reductase / trans-2-enoyl-CoA reductase: 132599529, 132599572, 132600822, 132600823.
* trans-Tetradec-2-enoyl-CoA => Tetradecanoyl-CoA. Tetradecanoyl-CoA + NADP+ <=> trans-Tetradec-2-enoyl-CoA + NADPH + H+ (R03989, EC 1.3.1.38). Catalysed by mitochondrial enoyl-[acyl-carrier protein] reductase / trans-2-enoyl-CoA reductase: 132599529, 132599572, 132600822, 132600823.
* trans-Hexadec-2-enoyl-CoA => Palmitoyl-CoA. Palmitoyl-CoA + NADP+ <=> trans-Hexadec-2-enoyl-CoA + NADPH + H+ (R01278, EC 1.3.1.38). Catalysed by mitochondrial enoyl-[acyl-carrier protein] reductase / trans-2-enoyl-CoA reductase: 132599529, 132599572, 132600822, 132600823.
* Hexadecanoic acid => Palmitoyl-CoA. ATP + Hexadecanoic acid + CoA <=> AMP + Palmitoyl-CoA + Diphosphate (R01280, EC 6.2.1.3). Catalysed by long-chain-fatty-acid---CoA ligase: 132599126, 132609352, 132609931, 132611515, 132616860, 132626998, 132634790, 132636899, 132644919, 132645461, 132645909.
* Hexadecanoyl-[acp] => Hexadecanoic acid. Hexadecanoyl-[acp] + H2O <=> Acyl-carrier protein + Hexadecanoic acid (R01706, EC 3.1.2.14). Catalysed by fatty acyl-ACP thioesterase B: 132634111, 132636768, 132640966.
* Hexadecanoyl-[acp] => 3-Oxostearoyl-[acp]. Hexadecanoyl-[acp] + Malonyl-[acyl-carrier protein] <=> 3-Oxostearoyl-[acp] + Acyl-carrier protein + CO2 (R07762, EC 2.3.1.179). Catalysed by 3-oxoacyl-[acyl-carrier-protein] synthase II: 132609237, 132617306, 132617550, 132621691, 132631541, 132633511, 132636939, 132638040, 132638042.
* 3-Oxostearoyl-[acp] => (3R)-3-Hydroxyoctadecanoyl-[acyl-carrier protein]. 3-Oxostearoyl-[acp] + NADPH + H+ <=> (3R)-3-Hydroxyoctadecanoyl-[acyl-carrier protein] + NADP+ (R07763, EC 1.1.1.100). Catalysed by 3-oxoacyl-[acyl-carrier protein] reductase: 132600892, 132601825, 132625652, 132641240.
* (3R)-3-Hydroxyoctadecanoyl-[acyl-carrier protein] => (2E)-Octadecenoyl-[acp]. (3R)-3-Hydroxyoctadecanoyl-[acyl-carrier protein] <=> (2E)-Octadecenoyl-[acp] + H2O (R07764, EC 2.3.1.-, 4.2.1.-). Catalysed by 3-hydroxyacyl-[acyl-carrier-protein] dehydratase: 132598774, 132606412.
* (2E)-Octadecenoyl-[acp] => Octadecanoyl-[acyl-carrier protein]. (2E)-Octadecenoyl-[acp] + NADH + H+ <=> Octadecanoyl-[acyl-carrier protein] + NAD+ (R07765, EC 1.3.1.9). Catalysed by enoyl-[acyl-carrier protein] reductase I: 132607511, 132626001, 132637080.
* Links Octadecanoyl-[acyl-carrier protein] and Oleoyl-[acyl-carrier protein]. Octadecanoyl-[acyl-carrier protein] + 2 Reduced ferredoxin + Oxygen + 2 H+ <=> Oleoyl-[acyl-carrier protein] + 2 Oxidized ferredoxin + 2 H2O (R03370, EC 1.14.19.2). Catalysed by acyl-[acyl-carrier protein] desaturase: 132614118, 132626210, 132637208, 132641818, 132643263.
* Palmitoyl-CoA => Hexadecanoic acid. Palmitoyl-CoA + H2O <=> CoA + Hexadecanoic acid (R01274, EC 3.1.2.22). Catalysed by palmitoyl-protein thioesterase: 132635149, 132638171, 132645783.
* 3-Oxostearoyl-CoA => 3-Hydroxyoctadecanoyl-CoA. 3-Oxostearoyl-CoA + NADPH + H+ <=> 3-Hydroxyoctadecanoyl-CoA + NADP+ (R07759, EC 1.1.1.330). Catalysed by 17beta-estradiol 17-dehydrogenase / very-long-chain 3-oxoacyl-CoA reductase: 132621672, 132642638.
* 3-Hydroxyoctadecanoyl-CoA => (2E)-Octadecenoyl-CoA. 3-Hydroxyoctadecanoyl-CoA <=> (2E)-Octadecenoyl-CoA + H2O (R07760, EC 4.2.1.134). Catalysed by very-long-chain (3R)-3-hydroxyacyl-CoA dehydratase: 132614571, 132614748, 132643508.
* (2E)-Octadecenoyl-CoA => Stearoyl-CoA. (2E)-Octadecenoyl-CoA + NADPH + H+ <=> Stearoyl-CoA + NADP+ (R07761, EC 1.3.1.93). Catalysed by very-long-chain enoyl-CoA reductase: 132640202.
* Links Oleoyl-CoA and Linoleoyl-CoA. Oleoyl-CoA + 2 Ferrocytochrome b5 + Oxygen + 2 H+ <=> Linoleoyl-CoA + 2 Ferricytochrome b5 + 2 H2O (R11043, EC 1.14.19.6). Catalysed by omega-6 fatty acid desaturase / acyl-lipid omega-6 desaturase (Delta-12 desaturase): 132602713, 132602715, 132602716, 132602717, 132603721, 132603722, 132603733, 132603735, 132626002, 132635573.
* Malonate => Malonyl-CoA. ATP + Malonate + CoA <=> AMP + Diphosphate + Malonyl-CoA (R12300, EC 6.2.1.76, 6.2.1.-). Catalysed by malonyl-CoA/methylmalonyl-CoA synthetase: 132603690, 132633380.

[Modules complete in this genome]
* beta-Oxidation, acyl-CoA synthesis (M00086)
* Fatty acid elongation in endoplasmic reticulum (M00415)
* Fatty acid biosynthesis, initiation (M00082)
* Fatty acid biosynthesis, elongation (M00083)
* beta-Oxidation (M00087)
